Cardiolipin Biosynthesis CL(i-13:0/a-21:0/i-22:0/i-17:0)[rac] (SMP0425245)

Organism: Mus musculus
Category: Metabolite Pathway / Metabolic

Summary
Cardiolipin (CL) is an important component of the inner mitochondrial membrane where it constitutes about 20% of the total lipid composition. It is essential for the optimal function of numerous enzymes that are involved in mitochondrial energy metabolism (Wikipedia). Cardiolipin biosynthesis occurs mainly in the mitochondria, but there also exists an alternative synthesis route for CDP-diacylglycerol that takes place in the endoplasmic reticulum. This second route may supplement this pathway. All membrane-localized enzymes are coloured dark green in the image. First, dihydroxyacetone phosphate (or glycerone phosphate) from glycolysis is used by the cytosolic enzyme glycerol-3-phosphate dehydrogenase [NAD(+)] to synthesize sn-glycerol 3-phosphate. Second, the mitochondrial outer membrane enzyme glycerol-3-phosphate acyltransferase esterifies an acyl-group to the sn-1 position of sn-glycerol 3-phosphate to form 1-acyl-sn-glycerol 3-phosphate (lysophosphatidic acid or LPA). Third, the enzyme 1-acyl-sn-glycerol-3-phosphate acyltransferase converts LPA into phosphatidic acid (PA or 1,2-diacyl-sn-glycerol 3-phosphate) by esterifying an acyl-group to the sn-2 position of the glycerol backbone. PA is then transferred to the inner mitochondrial membrane to continue cardiolipin synthesis. Fourth, magnesium-dependent phosphatidate cytidylyltransferase catalyzes the conversion of PA into CDP-diacylglycerol. Fifth, CDP-diacylglycerol--glycerol-3-phosphate 3-phosphatidyltransferase synthesizes phosphatidylglycerophosphate (PGP). Sixth, phosphatidylglycerophosphatase and protein-tyrosine phosphatase dephosphorylates PGP to form phosphatidylglycerol (PG). Last, cardiolipin synthase catalyzes the synthesis of cardiolipin by transferring a phosphatidyl group from a second CDP-diacylglycerol to PG. It requires a divalent metal cation cofactor.

Reactions among these elements
1. Dihydroxyacetone phosphate + NADH => Glycerol 3-phosphate + NAD; catalyst: Glycerol-3-phosphate dehydrogenase [NAD(+)], cytoplasmic (Gpd1)
2. Isotridecanoyl-CoA + Glycerol 3-phosphate => Coenzyme A + LysoPA(i-13:0/0:0); catalyst: Glycerol-3-phosphate acyltransferase
3. LysoPA(i-13:0/0:0) + Anteisoheneicosanoyl-CoA => PA(i-13:0/a-21:0) + Coenzyme A; catalyst: 1-Acyl-sn-glycerol-3-phosphate acyltransferase epsilon
4. Cytidine triphosphate + PA(i-13:0/a-21:0) => Pyrophosphate + CDP-DG(i-13:0/a-21:0); catalyst: Phosphatidate cytidylyltransferase 2
5. CDP-DG(i-13:0/a-21:0) + Glycerol 3-phosphate => PGP(i-13:0/a-21:0) + Cytidine monophosphate; catalyst: CDP-diacylglycerol--glycerol-3-phosphate 3-phosphatidyltransferase, mitochondrial

Proteins
Glycerol-3-phosphate dehydrogenase [NAD(+)], cytoplasmic (Gpd1, P13707); Glycerol-3-phosphate dehydrogenase [NAD(+)], cytoplasmic (Gpd1, Q5DTS5); 1-Acyl-sn-glycerol-3-phosphate acyltransferase epsilon (Agpat5, Q9D1E8); 1-acyl-sn-glycerol-3-phosphate acyltransferase epsilon (Agpat5, Q8CGN6); Phosphatidate cytidylyltransferase 2 (Cds2, Q99L43); Phosphatidate cytidylyltransferase 2 (Cds2, Q6NSU1); CDP-diacylglycerol--glycerol-3-phosphate 3-phosphatidyltransferase, mitochondrial (Pgs1, Q8BHF7); CDP-diacylglycerol--glycerol-3-phosphate 3-phosphatidyltransferase, mitochondrial (Pgs1, Q8R4R7); Phosphatidylglycerophosphatase and protein-tyrosine phosphatase 1 (Ptpmt1, Q66GT5); Phosphatidylglycerophosphatase and protein-tyrosine phosphatase 1 (Ptpmt1, Q9D622); Glycerol-3-phosphate acyltransferase; Cardiolipin synthase

Genes in the diagram
Gpam, Crls1

Metabolites
Anteisoheneicosanoyl-CoA; CDP-DG(i-13:0/a-21:0); CDP-DG(i-22:0/i-17:0); Coenzyme A; Cytidine monophosphate; Cytidine triphosphate; Dihydroxyacetone phosphate; Glycerol 3-phosphate; Hydrogen Ion; Isotridecanoyl-CoA; LysoPA(i-13:0/0:0); NAD; NADH; PA(i-13:0/a-21:0); PG(16:0/16:0); PGP(i-13:0/a-21:0); Phosphate; Pyrophosphate; Water

References
PMID 3027100, PMID 3755721, PMID 3015943, PMID 1721057, PMID 16682971, PMID 16141072